One subsystem of AGORA2 Acinetobacter baumannii Naval 13, a genome-scale metabolic model of Acinetobacter baumannii Naval 13, version 2.01: 309 reactions (part 2 of 2).

153. Glycyl-L-phenylalanine transport via ABC system, periplasmatic
   ATP [cytosol] + Glycylphenylalanine [periplasm] + H2O [cytosol] → ADP [cytosol] + Glycylphenylalanine [cytosol] + H+ [cytosol] + phosphate [cytosol]

154. Glycylproline diffusion extracellular to periplasm
   Glycylproline [extracellular space] ⇌ Glycylproline [periplasm]

155. Glycyl-L-proline transport via ABC system, periplasmatic
   ATP [cytosol] + Glycylproline [periplasm] + H2O [cytosol] → ADP [cytosol] + Glycylproline [cytosol] + H+ [cytosol] + phosphate [cytosol]

156. Glycyl-L-tyrosine diffusion extracellular to periplasm
   Glycyl-L-tyrosine [extracellular space] ⇌ Glycyl-L-tyrosine [periplasm]

157. Glycyl-L-tyrosine transport via ABC system, periplasmatic
   ATP [cytosol] + Glycyl-L-tyrosine [periplasm] + H2O [cytosol] → ADP [cytosol] + Glycyl-L-tyrosine [cytosol] + H+ [cytosol] + phosphate [cytosol]

158. Glycine diffusion extracellular to periplasm
   Glycine [extracellular space] ⇌ Glycine [periplasm]

159. Glycine Reversible Transport via Proton Symport, periplasmatic
   Glycine [periplasm] + H+ [periplasm] ⇌ Glycine [cytosol] + H+ [cytosol]

160. Water diffusion extracellular to periplasm
   H2O [extracellular space] ⇌ H2O [periplasm]

161. H2O Transport via Diffusion, periplasmatic
   H2O [periplasm] ⇌ H2O [cytosol]

162. Malonate diffusion extracellular to periplasm
   Malonate [extracellular space] ⇌ Malonate [periplasm]

163. Transport of malonate [extraorganism-cytosol](secondary symport), periplasmatic
   Malonate [periplasm] + Sodium [periplasm] ⇌ Malonate [cytosol] + Sodium [cytosol]

164. Hexadecanoate (n-C16:0) diffusion extracellular to periplasm
   Hexadecanoate (n-C16:0) [extracellular space] ⇌ Hexadecanoate (n-C16:0) [periplasm]

165. Hexadecanoate transport via proton symport, periplasmatic
   H+ [periplasm] + Hexadecanoate (n-C16:0) [periplasm] → H+ [cytosol] + Hexadecanoate (n-C16:0) [cytosol]

166. hexanesulfonate diffusion extracellular to periplasm
   hexanesulfonate [extracellular space] ⇌ hexanesulfonate [periplasm]

167. hexanesulfonate transport via ABC system, periplasmatic
   ATP [cytosol] + H2O [cytosol] + hexanesulfonate [periplasm] → ADP [cytosol] + H+ [cytosol] + hexanesulfonate [cytosol] + phosphate [cytosol]

168. Mercury (Hg+2) ABC transporter, periplasmatic
   ATP [cytosol] + H2O [cytosol] + Hg2+ [cytosol] → ADP [cytosol] + H+ [cytosol] + Hg2+ [periplasm] + phosphate [cytosol]

169. Hg2+ diffusion extracellular to periplasm
   Hg2+ [extracellular space] ⇌ Hg2+ [periplasm]

170. L-histidine diffusion extracellular to periplasm
   L-histidine [extracellular space] ⇌ L-histidine [periplasm]

171. Transport of L-Histidine by Y+ Transporter, periplasmatic
   L-histidine [cytosol] ⇌ L-histidine [periplasm]

172. L-histidine transport via ABC system, periplasmatic, EC 3.6.3.21
   ATP [cytosol] + H2O [cytosol] + L-histidine [periplasm] → ADP [cytosol] + H+ [cytosol] + L-histidine [cytosol] + phosphate [cytosol]

173. L histidine transport in via proton symport, periplasmatic
   H+ [periplasm] + L-histidine [periplasm] → H+ [cytosol] + L-histidine [cytosol]

174. Hypoxanthine diffusion extracellular to periplasm
   Hypoxanthine [extracellular space] ⇌ Hypoxanthine [periplasm]

175. Hypoxanthine Transport, periplasmatic
   Hypoxanthine [periplasm] ⇌ Hypoxanthine [cytosol]

176. proton diffusion extracellular to periplasm
   H+ [extracellular space] ⇌ H+ [periplasm]

177. L-isoleucine diffusion extracellular to periplasm
   L-isoleucine [extracellular space] ⇌ L-isoleucine [periplasm]

178. L-isoleucine reversible transport via proton symport, periplasmatic
   H+ [periplasm] + L-isoleucine [periplasm] ⇌ H+ [cytosol] + L-isoleucine [cytosol]

179. Isethionic acid diffusion extracellular to periplasm
   Isethionic acid [extracellular space] ⇌ Isethionic acid [periplasm]

180. isethionate transport via ABC system, periplasmatic
   ATP [cytosol] + H2O [cytosol] + Isethionic acid [periplasm] → ADP [cytosol] + H+ [cytosol] + Isethionic acid [cytosol] + phosphate [cytosol]

181. D-lactate diffusion extracellular to periplasm
   D-lactate [extracellular space] ⇌ D-lactate [periplasm]

182. D-Lactate Transport via Proton Symport, periplasmatic
   H+ [periplasm] + D-lactate [periplasm] ⇌ H+ [cytosol] + D-lactate [cytosol]

183. L-lactate diffusion extracellular to periplasm
   L-lactate [extracellular space] ⇌ L-lactate [periplasm]

184. L-Lactate Reversible Transport via Proton Symport, periplasmatic
   H+ [periplasm] + L-lactate [periplasm] ⇌ H+ [cytosol] + L-lactate [cytosol]

185. L-cysteate(1-) diffusion extracellular to periplasm
   L-cysteate(1-) [extracellular space] ⇌ L-cysteate(1-) [periplasm]

186. L-cysteate transport via ABC system, periplasmatic
   L-cysteate(1-) [periplasm] + ATP [cytosol] + H2O [cytosol] → L-cysteate(1-) [cytosol] + ADP [cytosol] + H+ [cytosol] + phosphate [cytosol]

187. L-leucine diffusion extracellular to periplasm
   L-leucine [extracellular space] ⇌ L-leucine [periplasm]

188. L-leucine reversible transport via proton symport, periplasmatic
   H+ [periplasm] + L-leucine [periplasm] ⇌ H+ [cytosol] + L-leucine [cytosol]

189. L-lysine diffusion extracellular to periplasm
   L-lysine [extracellular space] ⇌ L-lysine [periplasm]

190. L-lysine transport out via proton antiport (cytoplasm to extracellular), periplasmatic
   H+ [periplasm] + L-lysine [cytosol] → H+ [cytosol] + L-lysine [periplasm]

191. Maltose diffusion extracellular to periplasm
   Maltose [extracellular space] ⇌ Maltose [periplasm]

192. maltose transport via PEP:Pyr PTS, periplasmatic
   Maltose [periplasm] + Phosphoenolpyruvate [cytosol] → Maltose 6-phosphate [cytosol] + Pyruvate [cytosol]

193. (S)-malate(2-) diffusion extracellular to periplasm
   L-malate [extracellular space] ⇌ L-malate [periplasm]

194. Malate transport via proton symport (2 H), periplasmatic
   2 H+ [periplasm] + L-malate [periplasm] → 2 H+ [cytosol] + L-malate [cytosol]

195. L-malate reversible transport via proton symport, periplasmatic
   H+ [periplasm] + L-malate [periplasm] ⇌ H+ [cytosol] + L-malate [cytosol]

196. D-Mannose diffusion extracellular to periplasm
   D-Mannose [extracellular space] ⇌ D-Mannose [periplasm]

197. D-mannose transport via PEP:Pyr PTS, periplasmatic
   D-Mannose [periplasm] + Phosphoenolpyruvate [cytosol] → D-Mannose 6-phosphate [cytosol] + Pyruvate [cytosol]

198. methanol diffusion extracellular to periplasm
   methanol [extracellular space] ⇌ methanol [periplasm]

199. Methanol Diffusion, periplasmatic
   methanol [periplasm] ⇌ methanol [cytosol]

200. L-methionyl-L-alanine diffusion extracellular to periplasm
   L-methionyl-L-alanine [extracellular space] ⇌ L-methionyl-L-alanine [periplasm]

201. L-methionyl-L-alanine transport via ABC system, periplasmatic
   ATP [cytosol] + H2O [cytosol] + L-methionyl-L-alanine [periplasm] → ADP [cytosol] + H+ [cytosol] + L-methionyl-L-alanine [cytosol] + phosphate [cytosol]

202. L-methionine-R-sulfoxide diffusion extracellular to periplasm
   L-methionine-R-sulfoxide [extracellular space] ⇌ L-methionine-R-sulfoxide [periplasm]

203. L-methionine R-oxide transport via ABC system, periplasmatic
   ATP [cytosol] + H2O [cytosol] + L-methionine-R-sulfoxide [periplasm] → ADP [cytosol] + H+ [cytosol] + L-methionine-R-sulfoxide [cytosol] + phosphate [cytosol]

204. L-Methionine Sulfoxide diffusion extracellular to periplasm
   L-Methionine Sulfoxide [extracellular space] ⇌ L-Methionine Sulfoxide [periplasm]

205. L-methionine S-oxide transport via ABC system, periplasmatic
   ATP [cytosol] + H2O [cytosol] + L-Methionine Sulfoxide [periplasm] → ADP [cytosol] + H+ [cytosol] + L-Methionine Sulfoxide [cytosol] + phosphate [cytosol]

206. D-Methionine diffusion extracellular to periplasm
   D-Methionine [extracellular space] ⇌ D-Methionine [periplasm]

207. D-methionine transport via ABC system, periplasmatic
   ATP [cytosol] + H2O [cytosol] + D-Methionine [periplasm] → ADP [cytosol] + H+ [cytosol] + D-Methionine [cytosol] + phosphate [cytosol]

208. L-methionine diffusion extracellular to periplasm
   L-methionine [extracellular space] ⇌ L-methionine [periplasm]

209. L-methionine transport via ABC system, periplasmatic
   ATP [cytosol] + H2O [cytosol] + L-methionine [periplasm] → ADP [cytosol] + H+ [cytosol] + L-methionine [cytosol] + phosphate [cytosol]

210. magnesium diffusion extracellular to periplasm
   magnesium [extracellular space] ⇌ magnesium [periplasm]

211. magnesium transport via ABC system, periplasmatic
   ATP [cytosol] + H2O [cytosol] + magnesium [periplasm] → ADP [cytosol] + H+ [cytosol] + magnesium [cytosol] + phosphate [cytosol]

212. magnesium transport in/out via permease (no H+), periplasmatic
   magnesium [cytosol] ⇌ magnesium [periplasm]

213. Menaquinone Secretion/ Uptake (Menaquinone 8), periplasmatic
   Menaquinone 8 [cytosol] ⇌ Menaquinone 8 [periplasm]

214. Menaquinone 8 diffusion extracellular to periplasm
   Menaquinone 8 [extracellular space] ⇌ Menaquinone 8 [periplasm]

215. Mn2+ diffusion extracellular to periplasm
   Mn2+ [extracellular space] ⇌ Mn2+ [periplasm]

216. manganese transport in via proton symport, periplasmatic
   H+ [periplasm] + Mn2+ [periplasm] → H+ [cytosol] + Mn2+ [cytosol]

217. D-Mannitol diffusion extracellular to periplasm
   D-Mannitol [extracellular space] ⇌ D-Mannitol [periplasm]

218. mannitol transport via PEP:Pyr PTS, periplasmatic
   D-Mannitol [periplasm] + Phosphoenolpyruvate [cytosol] → D-Mannitol 1-phosphate [cytosol] + Pyruvate [cytosol]

219. 3-(n-Morpholino)Propanesulfonic Acid diffusion extracellular to periplasm
   3-(n-Morpholino)Propanesulfonic Acid [extracellular space] ⇌ 3-(n-Morpholino)Propanesulfonic Acid [periplasm]

220. MOPS transport via ABC system, periplasmatic
   ATP [cytosol] + H2O [cytosol] + 3-(n-Morpholino)Propanesulfonic Acid [periplasm] → ADP [cytosol] + H+ [cytosol] + 3-(n-Morpholino)Propanesulfonic Acid [cytosol] + phosphate [cytosol]

221. methanesulfonate diffusion extracellular to periplasm
   methanesulfonate [extracellular space] ⇌ methanesulfonate [periplasm]

222. methanesulfonate transport via ABC system (periplasm), periplasmatic
   ATP [cytosol] + H2O [cytosol] + methanesulfonate [periplasm] → ADP [cytosol] + H+ [cytosol] + methanesulfonate [cytosol] + phosphate [cytosol]

223. Sodium diffusion extracellular to periplasm
   Sodium [extracellular space] ⇌ Sodium [periplasm]

224. Nicotinate diffusion extracellular to periplasm
   Nicotinate [extracellular space] ⇌ Nicotinate [periplasm]

225. Uptake of Nicotinic Acid , periplasmatic
   Nicotinate [periplasm] → Nicotinate [cytosol]

226. Nitrosochloramphenicol diffusion extracellular to periplasm
   Nitrosochloramphenicol [extracellular space] ⇌ Nitrosochloramphenicol [periplasm]

227. Nitrosochloramphenicol transport, reversible, hypothetical reaction, periplasmatic
   Nitrosochloramphenicol [periplasm] ⇌ Nitrosochloramphenicol [cytosol]

228. Transport of Ammonium ion, periplasmatic
   Ammonium [periplasm] ⇌ Ammonium [cytosol]

229. Ammonium diffusion extracellular to periplasm
   Ammonium [extracellular space] ⇌ Ammonium [periplasm]

230. Nitrite diffusion extracellular to periplasm
   Nitrite [extracellular space] ⇌ Nitrite [periplasm]

231. Nitrate diffusion extracellular to periplasm
   Nitrate [extracellular space] ⇌ Nitrate [periplasm]

232. nitrate transport via ABC system, periplasmatic, EC 3.6.3.26
   ATP [cytosol] + H2O [cytosol] + Nitrate [periplasm] → ADP [cytosol] + H+ [cytosol] + Nitrate [cytosol] + phosphate [cytosol]

233. nitrate transport in via proton symport, periplasmatic
   H+ [periplasm] + Nitrate [periplasm] → H+ [cytosol] + Nitrate [cytosol]

234. Nitrazepam, Benzalin, Neozepam diffusion extracellular to periplasm
   Nitrazepam, Benzalin, Neozepam [extracellular space] ⇌ Nitrazepam, Benzalin, Neozepam [periplasm]

235. Nitrazepam transport, reversible, hypothetical reaction, periplasmatic
   Nitrazepam, Benzalin, Neozepam [periplasm] ⇌ Nitrazepam, Benzalin, Neozepam [cytosol]

236. O2 transport in via diffusion, periplasmatic
   O2 [periplasm] → O2 [cytosol]

237. O2 diffusion extracellular to periplasm
   O2 [extracellular space] ⇌ O2 [periplasm]

238. octadecanoate (n-C18:0) diffusion extracellular to periplasm
   octadecanoate (n-C18:0) [extracellular space] ⇌ octadecanoate (n-C18:0) [periplasm]

239. Octadecanoate transport via proton symport, periplasmatic
   H+ [periplasm] + octadecanoate (n-C18:0) [periplasm] → H+ [cytosol] + octadecanoate (n-C18:0) [cytosol]

240. Oxalate secretion by diffusion, periplasmatic
   oxalate(2-) [cytosol] → oxalate(2-) [periplasm]

241. oxalate(2-) diffusion extracellular to periplasm
   oxalate(2-) [extracellular space] ⇌ oxalate(2-) [periplasm]

242. phenylacetate diffusion extracellular to periplasm
   phenylacetate [extracellular space] ⇌ phenylacetate [periplasm]

243. phenylacetate transport in via proton symporter, periplasmatic
   H+ [periplasm] + phenylacetate [periplasm] ⇌ H+ [cytosol] + phenylacetate [cytosol]

244. Lead diffusion extracellular to periplasm
   Lead [extracellular space] ⇌ Lead [periplasm]

245. Lead (Pb+2) ABC transporter, periplasmatic
   ATP [cytosol] + H2O [cytosol] + Lead [cytosol] → ADP [cytosol] + H+ [cytosol] + Lead [periplasm] + phosphate [cytosol]

246. Protoheme diffusion extracellular to periplasm
   Protoheme [extracellular space] ⇌ Protoheme [periplasm]

247. Heme transport via ABC system, periplasmatic
   ATP [cytosol] + H2O [cytosol] + Protoheme [periplasm] → ADP [cytosol] + H+ [cytosol] + Protoheme [cytosol] + phosphate [cytosol]

248. L-phenylalanine diffusion extracellular to periplasm
   L-phenylalanine [extracellular space] ⇌ L-phenylalanine [periplasm]

249. L-phenylalanine transport via proton symport, periplasmatic
   H+ [periplasm] + L-phenylalanine [periplasm] → H+ [cytosol] + L-phenylalanine [cytosol]

250. Transport of L-Phenylalanine  via Diffusion, periplasmatic
   L-phenylalanine [periplasm] ⇌ L-phenylalanine [cytosol]

251. keto-phenylpyruvate diffusion extracellular to periplasm
   keto-phenylpyruvate [extracellular space] ⇌ keto-phenylpyruvate [periplasm]

252. Phenylpyruvate transport in via proton symport reversible, periplasmatic
   H+ [periplasm] + keto-phenylpyruvate [periplasm] ⇌ H+ [cytosol] + keto-phenylpyruvate [cytosol]

253. Pimelate diffusion extracellular to periplasm
   Pimelate [extracellular space] ⇌ Pimelate [periplasm]

254. pimelate transport via diffusion, reversible, periplasmatic
   Pimelate [periplasm] ⇌ Pimelate [cytosol]

255. phosphate transport via ABC system, periplasmatic
   ATP [cytosol] + H2O [cytosol] + phosphate [periplasm] → ADP [cytosol] + H+ [cytosol] + 2 phosphate [cytosol]

256. PIt6b irreversible, periplasmatic
   H+ [periplasm] + phosphate [periplasm] → H+ [cytosol] + phosphate [cytosol]

257. PIt7ir, periplasmatic
   3 Sodium [periplasm] + phosphate [periplasm] → 3 Sodium [cytosol] + phosphate [cytosol]

258. hydrogenphosphate diffusion extracellular to periplasm
   phosphate [extracellular space] ⇌ phosphate [periplasm]

259. (R)-Pantothenate diffusion extracellular to periplasm
   (R)-Pantothenate [extracellular space] ⇌ (R)-Pantothenate [periplasm]

260. Pantothenate sodium symporter, periplasmatic
   Sodium [periplasm] + (R)-Pantothenate [periplasm] → Sodium [cytosol] + (R)-Pantothenate [cytosol]

261. Diphosphate export via proton symport, periplasmatic
   H+ [cytosol] + Diphosphate [cytosol] → H+ [periplasm] + Diphosphate [periplasm]

262. Diphosphate diffusion extracellular to periplasm
   Diphosphate [extracellular space] ⇌ Diphosphate [periplasm]

263. L-proline diffusion extracellular to periplasm
   L-proline [extracellular space] ⇌ L-proline [periplasm]

264. Transport of Proline via Pat4, periplasmatic
   L-proline [periplasm] ⇌ L-proline [cytosol]

265. L-proline transport via ABC system, periplasmatic
   ATP [cytosol] + H2O [cytosol] + L-proline [periplasm] → ADP [cytosol] + H+ [cytosol] + phosphate [cytosol] + L-proline [cytosol]

266. L proline transport in via proton symport, periplasmatic
   H+ [periplasm] + L-proline [periplasm] → H+ [cytosol] + L-proline [cytosol]

267. Na+/Proline-L Symporter, periplasmatic
   Sodium [periplasm] + L-proline [periplasm] → Sodium [cytosol] + L-proline [cytosol]

268. Riboflavin diffusion extracellular to periplasm
   Riboflavin [extracellular space] ⇌ Riboflavin [periplasm]

269. riboflavin transport in via proton symport reversible, periplasmatic
   H+ [periplasm] + Riboflavin [periplasm] ⇌ H+ [cytosol] + Riboflavin [cytosol]

270. Salicin diffusion extracellular to periplasm
   Salicin [extracellular space] ⇌ Salicin [periplasm]

271. salicin transport via PEP:Pyr PTS, periplasmatic
   Phosphoenolpyruvate [cytosol] + Salicin [periplasm] → Pyruvate [cytosol] + Salicin 6-phosphate [cytosol]

272. D-glucitol diffusion extracellular to periplasm
   D-glucitol [extracellular space] ⇌ D-glucitol [periplasm]

273. D sorbitol transport via PEPPyr PTS, periplasmatic
   Phosphoenolpyruvate [cytosol] + D-glucitol [periplasm] → Pyruvate [cytosol] + D-Sorbitol 6-phosphate [cytosol]

274. D-serine diffusion extracellular to periplasm
   D-serine [extracellular space] ⇌ D-serine [periplasm]

275. d_Serine transport via proton symport, periplasmatic
   H+ [periplasm] + D-serine [periplasm] ⇌ H+ [cytosol] + D-serine [cytosol]

276. L-serine diffusion extracellular to periplasm
   L-serine [extracellular space] ⇌ L-serine [periplasm]

277. L-serine reversible transport via proton symport, periplasmatic
   H+ [periplasm] + L-serine [periplasm] ⇌ H+ [cytosol] + L-serine [cytosol]

278. sulfate diffusion extracellular to periplasm
   sulfate [extracellular space] ⇌ sulfate [periplasm]

279. sulfate transport in via proton symport, periplasmatic
   H+ [periplasm] + sulfate [periplasm] ⇌ H+ [cytosol] + sulfate [cytosol]

280. sulfate transport via ABC system, periplasmatic, EC 3.6.3.25
   ATP [cytosol] + H2O [cytosol] + sulfate [periplasm] → ADP [cytosol] + H+ [cytosol] + phosphate [cytosol] + sulfate [cytosol]

281. Spermidine diffusion extracellular to periplasm
   Spermidine [extracellular space] ⇌ Spermidine [periplasm]

282. spermidine transport via ABC system, periplasmatic, EC 3.6.3.31
   ATP [cytosol] + H2O [cytosol] + Spermidine [periplasm] → ADP [cytosol] + H+ [cytosol] + phosphate [cytosol] + Spermidine [cytosol]

283. Succinate diffusion extracellular to periplasm
   Succinate [extracellular space] ⇌ Succinate [periplasm]

284. succinate transport via proton symport (2 H), periplasmatic
   2 H+ [periplasm] + Succinate [periplasm] → 2 H+ [cytosol] + Succinate [cytosol]

285. Succinate transport via diffusion, periplasmatic
   Succinate [cytosol] ⇌ Succinate [periplasm]

286. Sucrose diffusion extracellular to periplasm
   Sucrose [extracellular space] ⇌ Sucrose [periplasm]

287. sucrose transport via PEP:Pyr PTS, periplasmatic
   Phosphoenolpyruvate [cytosol] + Sucrose [periplasm] → Pyruvate [cytosol] + Sucrose 6-phosphate [cytosol]

288. sulfoacetate diffusion extracellular to periplasm
   sulfoacetate [extracellular space] ⇌ sulfoacetate [periplasm]

289. sulfoacetate transport via ABC system, periplasmatic
   ATP [cytosol] + H2O [cytosol] + sulfoacetate [periplasm] → ADP [cytosol] + H+ [cytosol] + phosphate [cytosol] + sulfoacetate [cytosol]

290. Taurine diffusion extracellular to periplasm
   Taurine [extracellular space] ⇌ Taurine [periplasm]

291. taurine transport via ABC system, periplasmatic, EC 3.6.3.36
   ATP [cytosol] + H2O [cytosol] + Taurine [periplasm] → ADP [cytosol] + H+ [cytosol] + phosphate [cytosol] + Taurine [cytosol]

292. Thiamin diffusion extracellular to periplasm
   Thiamin [extracellular space] ⇌ Thiamin [periplasm]

293. Thiamine Transport in via Proton Antiport, periplasmatic
   H+ [cytosol] + Thiamin [periplasm] ⇌ H+ [periplasm] + Thiamin [cytosol]

294. Trehalose diffusion extracellular to periplasm
   Trehalose [extracellular space] ⇌ Trehalose [periplasm]

295. trehalose transport via PEP:Pyr PTS, periplasmatic, EC 2.7.1.69
   Phosphoenolpyruvate [cytosol] + Trehalose [periplasm] → Pyruvate [cytosol] + alpha,alpha-Trehalose 6-phosphate [cytosol]

296. L-tryptophan diffusion extracellular to periplasm
   L-tryptophan [extracellular space] ⇌ L-tryptophan [periplasm]

297. L-tryptophan reversible transport via proton symport, periplasmatic
   H+ [periplasm] + L-tryptophan [periplasm] ⇌ H+ [cytosol] + L-tryptophan [cytosol]

298. thiosulfate(2-) diffusion extracellular to periplasm
   thiosulfate(2-) [extracellular space] ⇌ thiosulfate(2-) [periplasm]

299. thiosulfate transport via ABC system, periplasmatic, EC 3.6.3.25
   ATP [cytosol] + H2O [cytosol] + thiosulfate(2-) [periplasm] → ADP [cytosol] + H+ [cytosol] + phosphate [cytosol] + thiosulfate(2-) [cytosol]

300. tetradecanoate (n-C14:0) diffusion extracellular to periplasm
   tetradecanoate (n-C14:0) [extracellular space] ⇌ tetradecanoate (n-C14:0) [periplasm]

301. Tetradecanoate transport via proton symport, periplasmatic
   H+ [periplasm] + tetradecanoate (n-C14:0) [periplasm] → H+ [cytosol] + tetradecanoate (n-C14:0) [cytosol]

302. L-tyrosine diffusion extracellular to periplasm
   L-tyrosine [extracellular space] ⇌ L-tyrosine [periplasm]

303. L-tyrosine reversible transport via proton symport, periplasmatic
   H+ [periplasm] + L-tyrosine [periplasm] ⇌ H+ [cytosol] + L-tyrosine [cytosol]

304. uracil diffusion extracellular to periplasm
   uracil [extracellular space] ⇌ uracil [periplasm]

305. uracil transport in via proton symport, periplasmatic
   H+ [periplasm] + uracil [periplasm] → H+ [cytosol] + uracil [cytosol]

306. L-valine diffusion extracellular to periplasm
   L-valine [extracellular space] ⇌ L-valine [periplasm]

307. L-valine reversible transport via proton symport, periplasmatic
   H+ [periplasm] + L-valine [periplasm] ⇌ H+ [cytosol] + L-valine [cytosol]

308. Xanthine diffusion extracellular to periplasm
   Xanthine [extracellular space] ⇌ Xanthine [periplasm]

309. xanthine transport in via proton symport, periplasmatic
   H+ [periplasm] + Xanthine [periplasm] → H+ [cytosol] + Xanthine [cytosol]

Subsystem: Transport, periplasmatic